SRR9206196.asm1 (Gibbons-Lab/2021_microbiome_course_data): Fatty acid activation
Organism: an organism or community that the file does not name
5 reactions and 5 genes.
The model file names no subsystems; reactions are grouped by the subsystem or pathway that their identifiers have in BiGG, VMH, KEGG or MetaCyc, so a group may be only a fragment of its pathway.

1. Fatty acid  CoA ligase  hexadecanoate, EC 6.2.1.3
   ATP + CoA + Hexadecanoate (n-C16:0) → AMP + Palmitoyl-CoA (n-C16:0CoA) + Diphosphate  (cytosol)
   Genes: k141_251_121 or k141_28_53 or k141_318_10 or k141_324_73 or k141_85_116

2. Fatty acid  CoA ligase  hexadecenoate
   ATP + CoA + Hexadecenoate (n-C16:1) → AMP + Hexadecenoyl-CoA (n-C16:1CoA) + Diphosphate  (cytosol)
   Genes: k141_251_121 or k141_28_53 or k141_318_10 or k141_324_73 or k141_85_116

3. Fatty acid  CoA ligase  octadecanoate, EC 6.2.1.3
   ATP + CoA + Octadecanoate (n-C18:0) → AMP + Diphosphate + Stearoyl-CoA (n-C18:0CoA)  (cytosol)
   Genes: k141_251_121 or k141_318_10 or k141_324_73 or k141_85_116

4. Fatty acid  CoA ligase  octadecenoate
   ATP + CoA + Octadecenoate (n-C18:1) → AMP + Octadecenoyl-CoA (n-C18:1CoA) + Diphosphate  (cytosol)
   Genes: k141_251_121 or k141_28_53 or k141_318_10 or k141_324_73 or k141_85_116

5. Fatty-acid--CoA ligase (octanoate), EC 6.2.1.3
   ATP + CoA + Octanoate (n-C8:0) → AMP + Octanoyl-CoA (n-C8:0CoA) + Diphosphate  (cytosol)
   Genes: k141_251_121 or k141_324_73 or k141_85_116

Genes: k141_251_121, k141_28_53, k141_318_10, k141_324_73, k141_85_116